Lightreactions in an organism or community that the file does not name (part 2 of 16)
Subsystem of Model Exported from COBRA Toolbox (emilpaulitz/PCM), a genome-scale metabolic model of an organism or community that the file does not name. It holds 7 reactions and 110 genes.

3. photosystem II (PSII_h), EC 1.10.3.9
   2 H2O, water [chloroplast] + 4 H+, proton [chloroplast] + 4 Photon [chloroplast] + 2 Plastoquinone-9 [chloroplast] -> O2, oxygen [chloroplast] + 2 Plastoquinol-9 [chloroplast] + 4 H+, proton [thylakoidLumen]
   Genes: (ATSah_0_CG10620 and ATSah_0_CG11090 and ATSah_0_CG11100 and ATSah_0_CG11620 and ATSah_0_1G15510 and ATSah_0_1G42560 and ATSah_0_1G60130 and ATSah_0_1G70900 and ATSah_0_2G15380 and ATSah_0_2G30860 and ATSah_0_3G30240 and ATSah_0_4G29200 and ATSah_0_5G64760 and AtCg00070 and AtCg00080 and AtCg00220 and AtCg00270 and AtCg00300 and AtCg00550 and AtCg00560 and AtCg00570 and AtCg00580 and AtCg00690 and AtCg00700) or (ATSah_0_CG10560 and ATSah_0_CG11090 and ATSah_0_CG11100 and ATSah_0_CG11620 and ATSah_0_1G15510 and ATSah_0_1G42560 and ATSah_0_1G60130 and ATSah_0_1G70900 and ATSah_0_2G15380 and ATSah_0_2G30860 and ATSah_0_3G30240 and ATSah_0_4G29200 and ATSah_0_5G64760 and AtCg00070 and AtCg00080 and AtCg00220 and AtCg00270 and AtCg00300 and AtCg00550 and AtCg00560 and AtCg00570 and AtCg00580 and AtCg00690 and AtCg00700) or (ATSah_0_CG10660 and ATSah_0_CG10990 and ATSah_0_CG11090 and ATSah_0_CG11620 and ATSah_0_1G15510 and ATSah_0_1G42560 and ATSah_0_1G60130 and ATSah_0_1G70900 and ATSah_0_2G15380 and ATSah_0_2G30860 and ATSah_0_3G30240 and ATSah_0_4G29200 and ATSah_0_5G64760 and AtCg00070 and AtCg00080 and AtCg00220 and AtCg00270 and AtCg00300 and AtCg00550 and AtCg00560 and AtCg00570 and AtCg00580 and AtCg00690 and AtCg00700) or (ATSah_0_CG10660 and ATSah_0_CG10980 and ATSah_0_CG11100 and ATSah_0_CG11620 and ATSah_0_1G15510 and ATSah_0_1G42560 and ATSah_0_1G60130 and ATSah_0_1G70900 and ATSah_0_2G15380 and ATSah_0_2G30860 and ATSah_0_3G30240 and ATSah_0_4G29200 and ATSah_0_5G64760 and AtCg00070 and AtCg00080 and AtCg00220 and AtCg00270 and AtCg00300 and AtCg00550 and AtCg00560 and AtCg00570 and AtCg00580 and AtCg00690 and AtCg00700) or (ATSah_0_CG10620 and ATSah_0_CG10990 and ATSah_0_CG11090 and ATSah_0_CG11620 and ATSah_0_1G15510 and ATSah_0_1G42560 and ATSah_0_1G60130 and ATSah_0_1G70900 and ATSah_0_2G15380 and ATSah_0_2G30860 and ATSah_0_3G30240 and ATSah_0_4G29200 and ATSah_0_5G64760 and AtCg00070 and AtCg00080 and AtCg00220 and AtCg00270 and AtCg00300 and AtCg00550 and AtCg00560 and AtCg00570 and AtCg00580 and AtCg00690 and AtCg00700) or (ATSah_0_CG10620 and ATSah_0_CG10980 and ATSah_0_CG11100 and ATSah_0_CG11620 and ATSah_0_1G15510 and ATSah_0_1G42560 and ATSah_0_1G60130 and ATSah_0_1G70900 and ATSah_0_2G15380 and ATSah_0_2G30860 and ATSah_0_3G30240 and ATSah_0_4G29200 and ATSah_0_5G64760 and AtCg00070 and AtCg00080 and AtCg00220 and AtCg00270 and AtCg00300 and AtCg00550 and AtCg00560 and AtCg00570 and AtCg00580 and AtCg00690 and AtCg00700) or (ATSah_0_CG10480 and ATSah_0_CG11090 and ATSah_0_CG11100 and ATSah_0_CG11620 and ATSah_0_1G15510 and ATSah_0_1G42560 and ATSah_0_1G60130 and ATSah_0_1G70900 and ATSah_0_2G15380 and ATSah_0_2G30860 and ATSah_0_3G30240 and ATSah_0_4G29200 and ATSah_0_5G64760 and AtCg00070 and AtCg00080 and AtCg00220 and AtCg00270 and AtCg00300 and AtCg00550 and AtCg00560 and AtCg00570 and AtCg00580 and AtCg00690 and AtCg00700) or (ATSah_0_CG10660 and ATSah_0_CG11090 and ATSah_0_CG11100 and ATSah_0_CG11420 and ATSah_0_1G15510 and ATSah_0_1G42560 and ATSah_0_1G60130 and ATSah_0_1G70900 and ATSah_0_2G15380 and ATSah_0_2G30860 and ATSah_0_3G30240 and ATSah_0_4G29200 and ATSah_0_5G64760 and AtCg00070 and AtCg00080 and AtCg00220 and AtCg00270 and AtCg00300 and AtCg00550 and AtCg00560 and AtCg00570 and AtCg00580 and AtCg00690 and AtCg00700) or (ATSah_0_CG10660 and ATSah_0_CG10890 and ATSah_0_CG11090 and ATSah_0_CG11620 and ATSah_0_1G15510 and ATSah_0_1G42560 and ATSah_0_1G60130 and ATSah_0_1G70900 and ATSah_0_2G15380 and ATSah_0_2G30860 and ATSah_0_3G30240 and ATSah_0_4G29200 and ATSah_0_5G64760 and AtCg00070 and AtCg00080 and AtCg00220 and AtCg00270 and AtCg00300 and AtCg00550 and AtCg00560 and AtCg00570 and AtCg00580 and AtCg00690 and AtCg00700) or (ATSah_0_CG10660 and ATSah_0_CG10880 and ATSah_0_CG11100 and ATSah_0_CG11620 and ATSah_0_1G15510 and ATSah_0_1G42560 and ATSah_0_1G60130 and ATSah_0_1G70900 and ATSah_0_2G15380 and ATSah_0_2G30860 and ATSah_0_3G30240 and ATSah_0_4G29200 and ATSah_0_5G64760 and AtCg00070 and AtCg00080 and AtCg00220 and AtCg00270 and AtCg00300 and AtCg00550 and AtCg00560 and AtCg00570 and AtCg00580 and AtCg00690 and AtCg00700) or (ATSah_0_CG10560 and ATSah_0_CG10990 and ATSah_0_CG11090 and ATSah_0_CG11620 and ATSah_0_1G15510 and ATSah_0_1G42560 and ATSah_0_1G60130 and ATSah_0_1G70900 and ATSah_0_2G15380 and ATSah_0_2G30860 and ATSah_0_3G30240 and ATSah_0_4G29200 and ATSah_0_5G64760 and AtCg00070 and AtCg00080 and AtCg00220 and AtCg00270 and AtCg00300 and AtCg00550 and AtCg00560 and AtCg00570 and AtCg00580 and AtCg00690 and AtCg00700) or (ATSah_0_CG10560 and ATSah_0_CG10980 and ATSah_0_CG11100 and ATSah_0_CG11620 and ATSah_0_1G15510 and ATSah_0_1G42560 and ATSah_0_1G60130 and ATSah_0_1G70900 and ATSah_0_2G15380 and ATSah_0_2G30860 and ATSah_0_3G30240 and ATSah_0_4G29200 and ATSah_0_5G64760 and AtCg00070 and AtCg00080 and AtCg00220 and AtCg00270 and AtCg00300 and AtCg00550 and AtCg00560 and AtCg00570 and AtCg00580 and AtCg00690 and AtCg00700) or (ATSah_0_CG10660 and ATSah_0_CG10980 and ATSah_0_CG10990 and ATSah_0_CG11620 and ATSah_0_1G15510 and ATSah_0_1G42560 and ATSah_0_1G60130 and ATSah_0_1G70900 and ATSah_0_2G15380 and ATSah_0_2G30860 and ATSah_0_3G30240 and ATSah_0_4G29200 and ATSah_0_5G64760 and AtCg00070 and AtCg00080 and AtCg00220 and AtCg00270 and AtCg00300 and AtCg00550 and AtCg00560 and AtCg00570 and AtCg00580 and AtCg00690 and AtCg00700) or (ATSah_0_CG10620 and ATSah_0_CG11090 and ATSah_0_CG11100 and ATSah_0_CG11420 and ATSah_0_1G15510 and ATSah_0_1G42560 and ATSah_0_1G60130 and ATSah_0_1G70900 and ATSah_0_2G15380 and ATSah_0_2G30860 and ATSah_0_3G30240 and ATSah_0_4G29200 and ATSah_0_5G64760 and AtCg00070 and AtCg00080 and AtCg00220 and AtCg00270 and AtCg00300 and AtCg00550 and AtCg00560 and AtCg00570 and AtCg00580 and AtCg00690 and AtCg00700) or (ATSah_0_CG10620 and ATSah_0_CG10890 and ATSah_0_CG11090 and ATSah_0_CG11620 and ATSah_0_1G15510 and ATSah_0_1G42560 and ATSah_0_1G60130 and ATSah_0_1G70900 and ATSah_0_2G15380 and ATSah_0_2G30860 and ATSah_0_3G30240 and ATSah_0_4G29200 and ATSah_0_5G64760 and AtCg00070 and AtCg00080 and AtCg00220 and AtCg00270 and AtCg00300 and AtCg00550 and AtCg00560 and AtCg00570 and AtCg00580 and AtCg00690 and AtCg00700) or (ATSah_0_CG10620 and ATSah_0_CG10880 and ATSah_0_CG11100 and ATSah_0_CG11620 and ATSah_0_1G15510 and ATSah_0_1G42560 and ATSah_0_1G60130 and ATSah_0_1G70900 and ATSah_0_2G15380 and ATSah_0_2G30860 and ATSah_0_3G30240 and ATSah_0_4G29200 and ATSah_0_5G64760 and AtCg00070 and AtCg00080 and AtCg00220 and AtCg00270 and AtCg00300 and AtCg00550 and AtCg00560 and AtCg00570 and AtCg00580 and AtCg00690 and AtCg00700) or (ATSah_0_CG10620 and ATSah_0_CG10980 and ATSah_0_CG10990 and ATSah_0_CG11620 and ATSah_0_1G15510 and ATSah_0_1G42560 and ATSah_0_1G60130 and ATSah_0_1G70900 and ATSah_0_2G15380 and ATSah_0_2G30860 and ATSah_0_3G30240 and ATSah_0_4G29200 and ATSah_0_5G64760 and AtCg00070 and AtCg00080 and AtCg00220 and AtCg00270 and AtCg00300 and AtCg00550 and AtCg00560 and AtCg00570 and AtCg00580 and AtCg00690 and AtCg00700) or (ATSah_0_CG10480 and ATSah_0_CG10990 and ATSah_0_CG11090 and ATSah_0_CG11620 and ATSah_0_1G15510 and ATSah_0_1G42560 and ATSah_0_1G60130 and ATSah_0_1G70900 and ATSah_0_2G15380 and ATSah_0_2G30860 and ATSah_0_3G30240 and ATSah_0_4G29200 and ATSah_0_5G64760 and AtCg00070 and AtCg00080 and AtCg00220 and AtCg00270 and AtCg00300 and AtCg00550 and AtCg00560 and AtCg00570 and AtCg00580 and AtCg00690 and AtCg00700) or (ATSah_0_CG10480 and ATSah_0_CG10980 and ATSah_0_CG11100 and ATSah_0_CG11620 and ATSah_0_1G15510 and ATSah_0_1G42560 and ATSah_0_1G60130 and ATSah_0_1G70900 and ATSah_0_2G15380 and ATSah_0_2G30860 and ATSah_0_3G30240 and ATSah_0_4G29200 and ATSah_0_5G64760 and AtCg00070 and AtCg00080 and AtCg00220 and AtCg00270 and AtCg00300 and AtCg00550 and AtCg00560 and AtCg00570 and AtCg00580 and AtCg00690 and AtCg00700) or (ATSah_0_CG10560 and ATSah_0_CG11090 and ATSah_0_CG11100 and ATSah_0_CG11420 and ATSah_0_1G15510 and ATSah_0_1G42560 and ATSah_0_1G60130 and ATSah_0_1G70900 and ATSah_0_2G15380 and ATSah_0_2G30860 and ATSah_0_3G30240 and ATSah_0_4G29200 and ATSah_0_5G64760 and AtCg00070 and AtCg00080 and AtCg00220 and AtCg00270 and AtCg00300 and AtCg00550 and AtCg00560 and AtCg00570 and AtCg00580 and AtCg00690 and AtCg00700) or (ATSah_0_CG10660 and ATSah_0_CG10990 and ATSah_0_CG11090 and ATSah_0_CG11420 and ATSah_0_1G15510 and ATSah_0_1G42560 and ATSah_0_1G60130 and ATSah_0_1G70900 and ATSah_0_2G15380 and ATSah_0_2G30860 and ATSah_0_3G30240 and ATSah_0_4G29200 and ATSah_0_5G64760 and AtCg00070 and AtCg00080 and AtCg00220 and AtCg00270 and AtCg00300 and AtCg00550 and AtCg00560 and AtCg00570 and AtCg00580 and AtCg00690 and AtCg00700) or (ATSah_0_CG10660 and ATSah_0_CG10980 and ATSah_0_CG11100 and ATSah_0_CG11420 and ATSah_0_1G15510 and ATSah_0_1G42560 and ATSah_0_1G60130 and ATSah_0_1G70900 and ATSah_0_2G15380 and ATSah_0_2G30860 and ATSah_0_3G30240 and ATSah_0_4G29200 and ATSah_0_5G64760 and AtCg00070 and AtCg00080 and AtCg00220 and AtCg00270 and AtCg00300 and AtCg00550 and AtCg00560 and AtCg00570 and AtCg00580 and AtCg00690 and AtCg00700) or (ATSah_0_CG10560 and ATSah_0_CG10890 and ATSah_0_CG11090 and ATSah_0_CG11620 and ATSah_0_1G15510 and ATSah_0_1G42560 and ATSah_0_1G60130 and ATSah_0_1G70900 and ATSah_0_2G15380 and ATSah_0_2G30860 and ATSah_0_3G30240 and ATSah_0_4G29200 and ATSah_0_5G64760 and AtCg00070 and AtCg00080 and AtCg00220 and AtCg00270 and AtCg00300 and AtCg00550 and AtCg00560 and AtCg00570 and AtCg00580 and AtCg00690 and AtCg00700) or (ATSah_0_CG10560 and ATSah_0_CG10880 and ATSah_0_CG11100 and ATSah_0_CG11620 and ATSah_0_1G15510 and ATSah_0_1G42560 and ATSah_0_1G60130 and ATSah_0_1G70900 and ATSah_0_2G15380 and ATSah_0_2G30860 and ATSah_0_3G30240 and ATSah_0_4G29200 and ATSah_0_5G64760 and AtCg00070 and AtCg00080 and AtCg00220 and AtCg00270 and AtCg00300 and AtCg00550 and AtCg00560 and AtCg00570 and AtCg00580 and AtCg00690 and AtCg00700) or (ATSah_0_CG10660 and ATSah_0_CG10890 and ATSah_0_CG10980 and ATSah_0_CG11620 and ATSah_0_1G15510 and ATSah_0_1G42560 and ATSah_0_1G60130 and ATSah_0_1G70900 and ATSah_0_2G15380 and ATSah_0_2G30860 and ATSah_0_3G30240 and ATSah_0_4G29200 and ATSah_0_5G64760 and AtCg00070 and AtCg00080 and AtCg00220 and AtCg00270 and AtCg00300 and AtCg00550 and AtCg00560 and AtCg00570 and AtCg00580 and AtCg00690 and AtCg00700) or (ATSah_0_CG10660 and ATSah_0_CG10880 and ATSah_0_CG10990 and ATSah_0_CG11620 and ATSah_0_1G15510 and ATSah_0_1G42560 and ATSah_0_1G60130 and ATSah_0_1G70900 and ATSah_0_2G15380 and ATSah_0_2G30860 and ATSah_0_3G30240 and ATSah_0_4G29200 and ATSah_0_5G64760 and AtCg00070 and AtCg00080 and AtCg00220 and AtCg00270 and AtCg00300 and AtCg00550 and AtCg00560 and AtCg00570 and AtCg00580 and AtCg00690 and AtCg00700) or (ATSah_0_CG10560 and ATSah_0_CG10980 and ATSah_0_CG10990 and ATSah_0_CG11620 and ATSah_0_1G15510 and ATSah_0_1G42560 and ATSah_0_1G60130 and ATSah_0_1G70900 and ATSah_0_2G15380 and ATSah_0_2G30860 and ATSah_0_3G30240 and ATSah_0_4G29200 and ATSah_0_5G64760 and AtCg00070 and AtCg00080 and AtCg00220 and AtCg00270 and AtCg00300 and AtCg00550 and AtCg00560 and AtCg00570 and AtCg00580 and AtCg00690 and AtCg00700) or (ATSah_0_CG10620 and ATSah_0_CG10990 and ATSah_0_CG11090 and ATSah_0_CG11420 and ATSah_0_1G15510 and ATSah_0_1G42560 and ATSah_0_1G60130 and ATSah_0_1G70900 and ATSah_0_2G15380 and ATSah_0_2G30860 and ATSah_0_3G30240 and ATSah_0_4G29200 and ATSah_0_5G64760 and AtCg00070 and AtCg00080 and AtCg00220 and AtCg00270 and AtCg00300 and AtCg00550 and AtCg00560 and AtCg00570 and AtCg00580 and AtCg00690 and AtCg00700) or (ATSah_0_CG10620 and ATSah_0_CG10980 and ATSah_0_CG11100 and ATSah_0_CG11420 and ATSah_0_1G15510 and ATSah_0_1G42560 and ATSah_0_1G60130 and ATSah_0_1G70900 and ATSah_0_2G15380 and ATSah_0_2G30860 and ATSah_0_3G30240 and ATSah_0_4G29200 and ATSah_0_5G64760 and AtCg00070 and AtCg00080 and AtCg00220 and AtCg00270 and AtCg00300 and AtCg00550 and AtCg00560 and AtCg00570 and AtCg00580 and AtCg00690 and AtCg00700) or (ATSah_0_CG10620 and ATSah_0_CG10890 and ATSah_0_CG10980 and ATSah_0_CG11620 and ATSah_0_1G15510 and ATSah_0_1G42560 and ATSah_0_1G60130 and ATSah_0_1G70900 and ATSah_0_2G15380 and ATSah_0_2G30860 and ATSah_0_3G30240 and ATSah_0_4G29200 and ATSah_0_5G64760 and AtCg00070 and AtCg00080 and AtCg00220 and AtCg00270 and AtCg00300 and AtCg00550 and AtCg00560 and AtCg00570 and AtCg00580 and AtCg00690 and AtCg00700) or (ATSah_0_CG10620 and ATSah_0_CG10880 and ATSah_0_CG10990 and ATSah_0_CG11620 and ATSah_0_1G15510 and ATSah_0_1G42560 and ATSah_0_1G60130 and ATSah_0_1G70900 and ATSah_0_2G15380 and ATSah_0_2G30860 and ATSah_0_3G30240 and ATSah_0_4G29200 and ATSah_0_5G64760 and AtCg00070 and AtCg00080 and AtCg00220 and AtCg00270 and AtCg00300 and AtCg00550 and AtCg00560 and AtCg00570 and AtCg00580 and AtCg00690 and AtCg00700) or (ATSah_0_CG10480 and ATSah_0_CG11090 and ATSah_0_CG11100 and ATSah_0_CG11420 and ATSah_0_1G15510 and ATSah_0_1G42560 and ATSah_0_1G60130 and ATSah_0_1G70900 and ATSah_0_2G15380 and ATSah_0_2G30860 and ATSah_0_3G30240 and ATSah_0_4G29200 and ATSah_0_5G64760 and AtCg00070 and AtCg00080 and AtCg00220 and AtCg00270 and AtCg00300 and AtCg00550 and AtCg00560 and AtCg00570 and AtCg00580 and AtCg00690 and AtCg00700) or (ATSah_0_CG10480 and ATSah_0_CG10890 and ATSah_0_CG11090 and ATSah_0_CG11620 and ATSah_0_1G15510 and ATSah_0_1G42560 and ATSah_0_1G60130 and ATSah_0_1G70900 and ATSah_0_2G15380 and ATSah_0_2G30860 and ATSah_0_3G30240 and ATSah_0_4G29200 and ATSah_0_5G64760 and AtCg00070 and AtCg00080 and AtCg00220 and AtCg00270 and AtCg00300 and AtCg00550 and AtCg00560 and AtCg00570 and AtCg00580 and AtCg00690 and AtCg00700) or (ATSah_0_CG10480 and ATSah_0_CG10880 and ATSah_0_CG11100 and ATSah_0_CG11620 and ATSah_0_1G15510 and ATSah_0_1G42560 and ATSah_0_1G60130 and ATSah_0_1G70900 and ATSah_0_2G15380 and ATSah_0_2G30860 and ATSah_0_3G30240 and ATSah_0_4G29200 and ATSah_0_5G64760 and AtCg00070 and AtCg00080 and AtCg00220 and AtCg00270 and AtCg00300 and AtCg00550 and AtCg00560 and AtCg00570 and AtCg00580 and AtCg00690 and AtCg00700) or (ATSah_0_CG10480 and ATSah_0_CG10980 and ATSah_0_CG10990 and ATSah_0_CG11620 and ATSah_0_1G15510 and ATSah_0_1G42560 and ATSah_0_1G60130 and ATSah_0_1G70900 and ATSah_0_2G15380 and ATSah_0_2G30860 and ATSah_0_3G30240 and ATSah_0_4G29200 and ATSah_0_5G64760 and AtCg00070 and AtCg00080 and AtCg00220 and AtCg00270 and AtCg00300 and AtCg00550 and AtCg00560 and AtCg00570 and AtCg00580 and AtCg00690 and AtCg00700) or (ATSah_0_CG10660 and ATSah_0_CG10890 and ATSah_0_CG11090 and ATSah_0_CG11420 and ATSah_0_1G15510 and ATSah_0_1G42560 and ATSah_0_1G60130 and ATSah_0_1G70900 and ATSah_0_2G15380 and ATSah_0_2G30860 and ATSah_0_3G30240 and ATSah_0_4G29200 and ATSah_0_5G64760 and AtCg00070 and AtCg00080 and AtCg00220 and AtCg00270 and AtCg00300 and AtCg00550 and AtCg00560 and AtCg00570 and AtCg00580 and AtCg00690 and AtCg00700) or (ATSah_0_CG10660 and ATSah_0_CG10880 and ATSah_0_CG11100 and ATSah_0_CG11420 and ATSah_0_1G15510 and ATSah_0_1G42560 and ATSah_0_1G60130 and ATSah_0_1G70900 and ATSah_0_2G15380 and ATSah_0_2G30860 and ATSah_0_3G30240 and ATSah_0_4G29200 and ATSah_0_5G64760 and AtCg00070 and AtCg00080 and AtCg00220 and AtCg00270 and AtCg00300 and AtCg00550 and AtCg00560 and AtCg00570 and AtCg00580 and AtCg00690 and AtCg00700) or (ATSah_0_CG10560 and ATSah_0_CG10990 and ATSah_0_CG11090 and ATSah_0_CG11420 and ATSah_0_1G15510 and ATSah_0_1G42560 and ATSah_0_1G60130 and ATSah_0_1G70900 and ATSah_0_2G15380 and ATSah_0_2G30860 and ATSah_0_3G30240 and ATSah_0_4G29200 and ATSah_0_5G64760 and AtCg00070 and AtCg00080 and AtCg00220 and AtCg00270 and AtCg00300 and AtCg00550 and AtCg00560 and AtCg00570 and AtCg00580 and AtCg00690 and AtCg00700) or (ATSah_0_CG10560 and ATSah_0_CG10980 and ATSah_0_CG11100 and ATSah_0_CG11420 and ATSah_0_1G15510 and ATSah_0_1G42560 and ATSah_0_1G60130 and ATSah_0_1G70900 and ATSah_0_2G15380 and ATSah_0_2G30860 and ATSah_0_3G30240 and ATSah_0_4G29200 and ATSah_0_5G64760 and AtCg00070 and AtCg00080 and AtCg00220 and AtCg00270 and AtCg00300 and AtCg00550 and AtCg00560 and AtCg00570 and AtCg00580 and AtCg00690 and AtCg00700) or (ATSah_0_CG10660 and ATSah_0_CG10980 and ATSah_0_CG10990 and ATSah_0_CG11420 and ATSah_0_1G15510 and ATSah_0_1G42560 and ATSah_0_1G60130 and ATSah_0_1G70900 and ATSah_0_2G15380 and ATSah_0_2G30860 and ATSah_0_3G30240 and ATSah_0_4G29200 and ATSah_0_5G64760 and AtCg00070 and AtCg00080 and AtCg00220 and AtCg00270 and AtCg00300 and AtCg00550 and AtCg00560 and AtCg00570 and AtCg00580 and AtCg00690 and AtCg00700) or (ATSah_0_CG10660 and ATSah_0_CG10880 and ATSah_0_CG10890 and ATSah_0_CG11620 and ATSah_0_1G15510 and ATSah_0_1G42560 and ATSah_0_1G60130 and ATSah_0_1G70900 and ATSah_0_2G15380 and ATSah_0_2G30860 and ATSah_0_3G30240 and ATSah_0_4G29200 and ATSah_0_5G64760 and AtCg00070 and AtCg00080 and AtCg00220 and AtCg00270 and AtCg00300 and AtCg00550 and AtCg00560 and AtCg00570 and AtCg00580 and AtCg00690 and AtCg00700) or (ATSah_0_CG10560 and ATSah_0_CG10890 and ATSah_0_CG10980 and ATSah_0_CG11620 and ATSah_0_1G15510 and ATSah_0_1G42560 and ATSah_0_1G60130 and ATSah_0_1G70900 and ATSah_0_2G15380 and ATSah_0_2G30860 and ATSah_0_3G30240 and ATSah_0_4G29200 and ATSah_0_5G64760 and AtCg00070 and AtCg00080 and AtCg00220 and AtCg00270 and AtCg00300 and AtCg00550 and AtCg00560 and AtCg00570 and AtCg00580 and AtCg00690 and AtCg00700) or (ATSah_0_CG10560 and ATSah_0_CG10880 and ATSah_0_CG10990 and ATSah_0_CG11620 and ATSah_0_1G15510 and ATSah_0_1G42560 and ATSah_0_1G60130 and ATSah_0_1G70900 and ATSah_0_2G15380 and ATSah_0_2G30860 and ATSah_0_3G30240 and ATSah_0_4G29200 and ATSah_0_5G64760 and AtCg00070 and AtCg00080 and AtCg00220 and AtCg00270 and AtCg00300 and AtCg00550 and AtCg00560 and AtCg00570 and AtCg00580 and AtCg00690 and AtCg00700) or (ATSah_0_CG10620 and ATSah_0_CG10890 and ATSah_0_CG11090 and ATSah_0_CG11420 and ATSah_0_1G15510 and ATSah_0_1G42560 and ATSah_0_1G60130 and ATSah_0_1G70900 and ATSah_0_2G15380 and ATSah_0_2G30860 and ATSah_0_3G30240 and ATSah_0_4G29200 and ATSah_0_5G64760 and AtCg00070 and AtCg00080 and AtCg00220 and AtCg00270 and AtCg00300 and AtCg00550 and AtCg00560 and AtCg00570 and AtCg00580 and AtCg00690 and AtCg00700) or (ATSah_0_CG10620 and ATSah_0_CG10880 and ATSah_0_CG11100 and ATSah_0_CG11420 and ATSah_0_1G15510 and ATSah_0_1G42560 and ATSah_0_1G60130 and ATSah_0_1G70900 and ATSah_0_2G15380 and ATSah_0_2G30860 and ATSah_0_3G30240 and ATSah_0_4G29200 and ATSah_0_5G64760 and AtCg00070 and AtCg00080 and AtCg00220 and AtCg00270 and AtCg00300 and AtCg00550 and AtCg00560 and AtCg00570 and AtCg00580 and AtCg00690 and AtCg00700) or (ATSah_0_CG10210 and ATSah_0_CG11090 and ATSah_0_CG11100 and ATSah_0_CG11620 and ATSah_0_1G15510 and ATSah_0_1G42560 and ATSah_0_1G60130 and ATSah_0_1G70900 and ATSah_0_2G15380 and ATSah_0_2G30860 and ATSah_0_3G30240 and ATSah_0_4G29200 and ATSah_0_5G64760 and AtCg00070 and AtCg00080 and AtCg00220 and AtCg00270 and AtCg00300 and AtCg00550 and AtCg00560 and AtCg00570 and AtCg00580 and AtCg00690 and AtCg00700) or (ATSah_0_CG10620 and ATSah_0_CG10980 and ATSah_0_CG10990 and ATSah_0_CG11420 and ATSah_0_1G15510 and ATSah_0_1G42560 and ATSah_0_1G60130 and ATSah_0_1G70900 and ATSah_0_2G15380 and ATSah_0_2G30860 and ATSah_0_3G30240 and ATSah_0_4G29200 and ATSah_0_5G64760 and AtCg00070 and AtCg00080 and AtCg00220 and AtCg00270 and AtCg00300 and AtCg00550 and AtCg00560 and AtCg00570 and AtCg00580 and AtCg00690 and AtCg00700) or (ATSah_0_CG10620 and ATSah_0_CG10880 and ATSah_0_CG10890 and ATSah_0_CG11620 and ATSah_0_1G15510 and ATSah_0_1G42560 and ATSah_0_1G60130 and ATSah_0_1G70900 and ATSah_0_2G15380 and ATSah_0_2G30860 and ATSah_0_3G30240 and ATSah_0_4G29200 and ATSah_0_5G64760 and AtCg00070 and AtCg00080 and AtCg00220 and AtCg00270 and AtCg00300 and AtCg00550 and AtCg00560 and AtCg00570 and AtCg00580 and AtCg00690 and AtCg00700) or (ATSah_0_CG10480 and ATSah_0_CG10990 and ATSah_0_CG11090 and ATSah_0_CG11420 and ATSah_0_1G15510 and ATSah_0_1G42560 and ATSah_0_1G60130 and ATSah_0_1G70900 and ATSah_0_2G15380 and ATSah_0_2G30860 and ATSah_0_3G30240 and ATSah_0_4G29200 and ATSah_0_5G64760 and AtCg00070 and AtCg00080 and AtCg00220 and AtCg00270 and AtCg00300 and AtCg00550 and AtCg00560 and AtCg00570 and AtCg00580 and AtCg00690 and AtCg00700) or (ATSah_0_CG10480 and ATSah_0_CG10980 and ATSah_0_CG11100 and ATSah_0_CG11420 and ATSah_0_1G15510 and ATSah_0_1G42560 and ATSah_0_1G60130 and ATSah_0_1G70900 and ATSah_0_2G15380 and ATSah_0_2G30860 and ATSah_0_3G30240 and ATSah_0_4G29200 and ATSah_0_5G64760 and AtCg00070 and AtCg00080 and AtCg00220 and AtCg00270 and AtCg00300 and AtCg00550 and AtCg00560 and AtCg00570 and AtCg00580 and AtCg00690 and AtCg00700) or (ATSah_0_CG10480 and ATSah_0_CG10890 and ATSah_0_CG10980 and ATSah_0_CG11620 and ATSah_0_1G15510 and ATSah_0_1G42560 and ATSah_0_1G60130 and ATSah_0_1G70900 and ATSah_0_2G15380 and ATSah_0_2G30860 and ATSah_0_3G30240 and ATSah_0_4G29200 and ATSah_0_5G64760 and AtCg00070 and AtCg00080 and AtCg00220 and AtCg00270 and AtCg00300 and AtCg00550 and AtCg00560 and AtCg00570 and AtCg00580 and AtCg00690 and AtCg00700) or (ATSah_0_CG10480 and ATSah_0_CG10880 and ATSah_0_CG10990 and ATSah_0_CG11620 and ATSah_0_1G15510 and ATSah_0_1G42560 and ATSah_0_1G60130 and ATSah_0_1G70900 and ATSah_0_2G15380 and ATSah_0_2G30860 and ATSah_0_3G30240 and ATSah_0_4G29200 and ATSah_0_5G64760 and AtCg00070 and AtCg00080 and AtCg00220 and AtCg00270 and AtCg00300 and AtCg00550 and AtCg00560 and AtCg00570 and AtCg00580 and AtCg00690 and AtCg00700) or (ATSah_0_CG10560 and ATSah_0_CG10890 and ATSah_0_CG11090 and ATSah_0_CG11420 and ATSah_0_1G15510 and ATSah_0_1G42560 and ATSah_0_1G60130 and ATSah_0_1G70900 and ATSah_0_2G15380 and ATSah_0_2G30860 and ATSah_0_3G30240 and ATSah_0_4G29200 and ATSah_0_5G64760 and AtCg00070 and AtCg00080 and AtCg00220 and AtCg00270 and AtCg00300 and AtCg00550 and AtCg00560 and AtCg00570 and AtCg00580 and AtCg00690 and AtCg00700) or (ATSah_0_CG10560 and ATSah_0_CG10880 and ATSah_0_CG11100 and ATSah_0_CG11420 and ATSah_0_1G15510 and ATSah_0_1G42560 and ATSah_0_1G60130 and ATSah_0_1G70900 and ATSah_0_2G15380 and ATSah_0_2G30860 and ATSah_0_3G30240 and ATSah_0_4G29200 and ATSah_0_5G64760 and AtCg00070 and AtCg00080 and AtCg00220 and AtCg00270 and AtCg00300 and AtCg00550 and AtCg00560 and AtCg00570 and AtCg00580 and AtCg00690 and AtCg00700) or (ATSah_0_CG10660 and ATSah_0_CG10890 and ATSah_0_CG10980 and ATSah_0_CG11420 and ATSah_0_1G15510 and ATSah_0_1G42560 and ATSah_0_1G60130 and ATSah_0_1G70900 and ATSah_0_2G15380 and ATSah_0_2G30860 and ATSah_0_3G30240 and ATSah_0_4G29200 and ATSah_0_5G64760 and AtCg00070 and AtCg00080 and AtCg00220 and AtCg00270 and AtCg00300 and AtCg00550 and AtCg00560 and AtCg00570 and AtCg00580 and AtCg00690 and AtCg00700) or (ATSah_0_CG10660 and ATSah_0_CG10880 and ATSah_0_CG10990 and ATSah_0_CG11420 and ATSah_0_1G15510 and ATSah_0_1G42560 and ATSah_0_1G60130 and ATSah_0_1G70900 and ATSah_0_2G15380 and ATSah_0_2G30860 and ATSah_0_3G30240 and ATSah_0_4G29200 and ATSah_0_5G64760 and AtCg00070 and AtCg00080 and AtCg00220 and AtCg00270 and AtCg00300 and AtCg00550 and AtCg00560 and AtCg00570 and AtCg00580 and AtCg00690 and AtCg00700) or (ATSah_0_CG10560 and ATSah_0_CG10980 and ATSah_0_CG10990 and ATSah_0_CG11420 and ATSah_0_1G15510 and ATSah_0_1G42560 and ATSah_0_1G60130 and ATSah_0_1G70900 and ATSah_0_2G15380 and ATSah_0_2G30860 and ATSah_0_3G30240 and ATSah_0_4G29200 and ATSah_0_5G64760 and AtCg00070 and AtCg00080 and AtCg00220 and AtCg00270 and AtCg00300 and AtCg00550 and AtCg00560 and AtCg00570 and AtCg00580 and AtCg00690 and AtCg00700) or (ATSah_0_CG10560 and ATSah_0_CG10880 and ATSah_0_CG10890 and ATSah_0_CG11620 and ATSah_0_1G15510 and ATSah_0_1G42560 and ATSah_0_1G60130 and ATSah_0_1G70900 and ATSah_0_2G15380 and ATSah_0_2G30860 and ATSah_0_3G30240 and ATSah_0_4G29200 and ATSah_0_5G64760 and AtCg00070 and AtCg00080 and AtCg00220 and AtCg00270 and AtCg00300 and AtCg00550 and AtCg00560 and AtCg00570 and AtCg00580 and AtCg00690 and AtCg00700) or (ATSah_0_CG10620 and ATSah_0_CG10890 and ATSah_0_CG10980 and ATSah_0_CG11420 and ATSah_0_1G15510 and ATSah_0_1G42560 and ATSah_0_1G60130 and ATSah_0_1G70900 and ATSah_0_2G15380 and ATSah_0_2G30860 and ATSah_0_3G30240 and ATSah_0_4G29200 and ATSah_0_5G64760 and AtCg00070 and AtCg00080 and AtCg00220 and AtCg00270 and AtCg00300 and AtCg00550 and AtCg00560 and AtCg00570 and AtCg00580 and AtCg00690 and AtCg00700) or (ATSah_0_CG10620 and ATSah_0_CG10880 and ATSah_0_CG10990 and ATSah_0_CG11420 and ATSah_0_1G15510 and ATSah_0_1G42560 and ATSah_0_1G60130 and ATSah_0_1G70900 and ATSah_0_2G15380 and ATSah_0_2G30860 and ATSah_0_3G30240 and ATSah_0_4G29200 and ATSah_0_5G64760 and AtCg00070 and AtCg00080 and AtCg00220 and AtCg00270 and AtCg00300 and AtCg00550 and AtCg00560 and AtCg00570 and AtCg00580 and AtCg00690 and AtCg00700) or (ATSah_0_CG10210 and ATSah_0_CG10990 and ATSah_0_CG11090 and ATSah_0_CG11620 and ATSah_0_1G15510 and ATSah_0_1G42560 and ATSah_0_1G60130 and ATSah_0_1G70900 and ATSah_0_2G15380 and ATSah_0_2G30860 and ATSah_0_3G30240 and ATSah_0_4G29200 and ATSah_0_5G64760 and AtCg00070 and AtCg00080 and AtCg00220 and AtCg00270 and AtCg00300 and AtCg00550 and AtCg00560 and AtCg00570 and AtCg00580 and AtCg00690 and AtCg00700) or (ATSah_0_CG10210 and ATSah_0_CG10980 and ATSah_0_CG11100 and ATSah_0_CG11620 and ATSah_0_1G15510 and ATSah_0_1G42560 and ATSah_0_1G60130 and ATSah_0_1G70900 and ATSah_0_2G15380 and ATSah_0_2G30860 and ATSah_0_3G30240 and ATSah_0_4G29200 and ATSah_0_5G64760 and AtCg00070 and AtCg00080 and AtCg00220 and AtCg00270 and AtCg00300 and AtCg00550 and AtCg00560 and AtCg00570 and AtCg00580 and AtCg00690 and AtCg00700) or (ATSah_0_CG10480 and ATSah_0_CG10890 and ATSah_0_CG11090 and ATSah_0_CG11420 and ATSah_0_1G15510 and ATSah_0_1G42560 and ATSah_0_1G60130 and ATSah_0_1G70900 and ATSah_0_2G15380 and ATSah_0_2G30860 and ATSah_0_3G30240 and ATSah_0_4G29200 and ATSah_0_5G64760 and AtCg00070 and AtCg00080 and AtCg00220 and AtCg00270 and AtCg00300 and AtCg00550 and AtCg00560 and AtCg00570 and AtCg00580 and AtCg00690 and AtCg00700) or (ATSah_0_CG10480 and ATSah_0_CG10880 and ATSah_0_CG11100 and ATSah_0_CG11420 and ATSah_0_1G15510 and ATSah_0_1G42560 and ATSah_0_1G60130 and ATSah_0_1G70900 and ATSah_0_2G15380 and ATSah_0_2G30860 and ATSah_0_3G30240 and ATSah_0_4G29200 and ATSah_0_5G64760 and AtCg00070 and AtCg00080 and AtCg00220 and AtCg00270 and AtCg00300 and AtCg00550 and AtCg00560 and AtCg00570 and AtCg00580 and AtCg00690 and AtCg00700) or (ATSah_0_CG10480 and ATSah_0_CG10980 and ATSah_0_CG10990 and ATSah_0_CG11420 and ATSah_0_1G15510 and ATSah_0_1G42560 and ATSah_0_1G60130 and ATSah_0_1G70900 and ATSah_0_2G15380 and ATSah_0_2G30860 and ATSah_0_3G30240 and ATSah_0_4G29200 and ATSah_0_5G64760 and AtCg00070 and AtCg00080 and AtCg00220 and AtCg00270 and AtCg00300 and AtCg00550 and AtCg00560 and AtCg00570 and AtCg00580 and AtCg00690 and AtCg00700) or (ATSah_0_CG10480 and ATSah_0_CG10880 and ATSah_0_CG10890 and ATSah_0_CG11620 and ATSah_0_1G15510 and ATSah_0_1G42560 and ATSah_0_1G60130 and ATSah_0_1G70900 and ATSah_0_2G15380 and ATSah_0_2G30860 and ATSah_0_3G30240 and ATSah_0_4G29200 and ATSah_0_5G64760 and AtCg00070 and AtCg00080 and AtCg00220 and AtCg00270 and AtCg00300 and AtCg00550 and AtCg00560 and AtCg00570 and AtCg00580 and AtCg00690 and AtCg00700) or (ATSah_0_CG10660 and ATSah_0_CG10880 and ATSah_0_CG10890 and ATSah_0_CG11420 and ATSah_0_1G15510 and ATSah_0_1G42560 and ATSah_0_1G60130 and ATSah_0_1G70900 and ATSah_0_2G15380 and ATSah_0_2G30860 and ATSah_0_3G30240 and ATSah_0_4G29200 and ATSah_0_5G64760 and AtCg00070 and AtCg00080 and AtCg00220 and AtCg00270 and AtCg00300 and AtCg00550 and AtCg00560 and AtCg00570 and AtCg00580 and AtCg00690 and AtCg00700) or (ATSah_0_CG10560 and ATSah_0_CG10890 and ATSah_0_CG10980 and ATSah_0_CG11420 and ATSah_0_1G15510 and ATSah_0_1G42560 and ATSah_0_1G60130 and ATSah_0_1G70900 and ATSah_0_2G15380 and ATSah_0_2G30860 and ATSah_0_3G30240 and ATSah_0_4G29200 and ATSah_0_5G64760 and AtCg00070 and AtCg00080 and AtCg00220 and AtCg00270 and AtCg00300 and AtCg00550 and AtCg00560 and AtCg00570 and AtCg00580 and AtCg00690 and AtCg00700) or (ATSah_0_CG10560 and ATSah_0_CG10880 and ATSah_0_CG10990 and ATSah_0_CG11420 and ATSah_0_1G15510 and ATSah_0_1G42560 and ATSah_0_1G60130 and ATSah_0_1G70900 and ATSah_0_2G15380 and ATSah_0_2G30860 and ATSah_0_3G30240 and ATSah_0_4G29200 and ATSah_0_5G64760 and AtCg00070 and AtCg00080 and AtCg00220 and AtCg00270 and AtCg00300 and AtCg00550 and AtCg00560 and AtCg00570 and AtCg00580 and AtCg00690 and AtCg00700) or (ATSah_0_CG10210 and ATSah_0_CG11090 and ATSah_0_CG11100 and ATSah_0_CG11420 and ATSah_0_1G15510 and ATSah_0_1G42560 and ATSah_0_1G60130 and ATSah_0_1G70900 and ATSah_0_2G15380 and ATSah_0_2G30860 and ATSah_0_3G30240 and ATSah_0_4G29200 and ATSah_0_5G64760 and AtCg00070 and AtCg00080 and AtCg00220 and AtCg00270 and AtCg00300 and AtCg00550 and AtCg00560 and AtCg00570 and AtCg00580 and AtCg00690 and AtCg00700) or (ATSah_0_CG10620 and ATSah_0_CG10880 and ATSah_0_CG10890 and ATSah_0_CG11420 and ATSah_0_1G15510 and ATSah_0_1G42560 and ATSah_0_1G60130 and ATSah_0_1G70900 and ATSah_0_2G15380 and ATSah_0_2G30860 and ATSah_0_3G30240 and ATSah_0_4G29200 and ATSah_0_5G64760 and AtCg00070 and AtCg00080 and AtCg00220 and AtCg00270 and AtCg00300 and AtCg00550 and AtCg00560 and AtCg00570 and AtCg00580 and AtCg00690 and AtCg00700) or (ATSah_0_CG10210 and ATSah_0_CG10890 and ATSah_0_CG11090 and ATSah_0_CG11620 and ATSah_0_1G15510 and ATSah_0_1G42560 and ATSah_0_1G60130 and ATSah_0_1G70900 and ATSah_0_2G15380 and ATSah_0_2G30860 and ATSah_0_3G30240 and ATSah_0_4G29200 and ATSah_0_5G64760 and AtCg00070